Sphingolipid metabolism in Lactobacillus paracasei LPC 37
Subsystem of AGORA2 Lactobacillus paracasei LPC 37, a genome-scale metabolic model of Lactobacillus paracasei LPC 37, version 2.01. It holds 6 reactions and 6 genes.
Reactions are grouped by the subsystem they have in other AGORA2 strains.

- N-Acetyl-D-galactosaminyl-1,4-beta-N-acetylneuraminyl-2,3-alpha-D- galactosyl-1,4-beta-D-glucosylceramide + Water ⇌ N-acetylneuraminate + GA2 in the cytoplasm. N-Acetyl-D-galactosaminyl-(N-acetylneuraminyl)-D-galactosyl-D-glucosylceramide Hydrolase, encoded by LCALPC37_RS04890 or WP_003607313.1 or LCALPC37_RS02820.
- beta-D-Galactosyl-1,4-beta-D-glucosylceramide + N-acetylneuraminate ⇌ alpha-N-acetylneuraminosyl-(2->3)-beta-D-galactosyl-(1->4)-beta-D-glucosylceramide(1-) + Water in the cytoplasm. (N-Acetylneuraminyl)-D-galactosyl-D-glucosylceramide hydrolase, encoded by LCALPC37_RS02820 or WP_003607313.1 or LCALPC37_RS04890.
- beta-D-Galactosyl-1,4-beta-D-glucosylceramide + Water ⇌ D-Galactose + D-glucosyl-N-acylsphingosine in the cytoplasm. beta-D-Galactosyl-1,4-beta-D-glucosylceramide galactohydrolase, encoded by LCALPC37_RS01290.
- beta-D-Galactosyl-1,4-beta-D-glucosylceramide + Water ⇌ beta D-Galactose + D-glucosyl-N-acylsphingosine in the cytoplasm. beta-D-Galactosyl-1,4-beta-D-glucosylceramide galactohydrolase, encoded by LCALPC37_RS01290.
- Water + sphingomyelin betaine → choline phosphate(1-) + N-acylsphingosine + proton in the cytoplasm. Sphingomyelin Phosphodiesterase (EC 3.1.4.12), encoded by LCALPC37_RS07835 or WP_003565320.1.
- N-acetylneuraminosyl-D-galactosyl-N-acetyl-D-galactosaminyl-(N-acetylneuraminosyl)-D-galactosyl-D-glucosylceramide dianion + Water → N-acetylneuraminate + ganglioside GM1 in the cytoplasm. Sialidase, Cytosol (Neu2), encoded by WP_003607313.1 or LCALPC37_RS04890 or LCALPC37_RS02820.

Genes: LCALPC37_RS04890, WP_003607313.1, LCALPC37_RS02820, LCALPC37_RS01290, LCALPC37_RS07835, WP_003565320.1